Cardiolipin Biosynthesis CL(11:0/i-13:0/21:0/23:0) (SMP0261684)

Organism: Mus musculus
Category: Metabolite Pathway / Metabolic

Summary
Cardiolipin (CL) is an important component of the inner mitochondrial membrane where it constitutes about 20% of the total lipid composition. It is essential for the optimal function of numerous enzymes that are involved in mitochondrial energy metabolism (Wikipedia). Cardiolipin biosynthesis occurs mainly in the mitochondria, but there also exists an alternative synthesis route for CDP-diacylglycerol that takes place in the endoplasmic reticulum. This second route may supplement this pathway. All membrane-localized enzymes are coloured dark green in the image. First, dihydroxyacetone phosphate (or glycerone phosphate) from glycolysis is used by the cytosolic enzyme glycerol-3-phosphate dehydrogenase [NAD(+)] to synthesize sn-glycerol 3-phosphate. Second, the mitochondrial outer membrane enzyme glycerol-3-phosphate acyltransferase esterifies an acyl-group to the sn-1 position of sn-glycerol 3-phosphate to form 1-acyl-sn-glycerol 3-phosphate (lysophosphatidic acid or LPA). Third, the enzyme 1-acyl-sn-glycerol-3-phosphate acyltransferase converts LPA into phosphatidic acid (PA or 1,2-diacyl-sn-glycerol 3-phosphate) by esterifying an acyl-group to the sn-2 position of the glycerol backbone. PA is then transferred to the inner mitochondrial membrane to continue cardiolipin synthesis. Fourth, magnesium-dependent phosphatidate cytidylyltransferase catalyzes the conversion of PA into CDP-diacylglycerol. Fifth, CDP-diacylglycerol--glycerol-3-phosphate 3-phosphatidyltransferase synthesizes phosphatidylglycerophosphate (PGP). Sixth, phosphatidylglycerophosphatase and protein-tyrosine phosphatase dephosphorylates PGP to form phosphatidylglycerol (PG). Last, cardiolipin synthase catalyzes the synthesis of cardiolipin by transferring a phosphatidyl group from a second CDP-diacylglycerol to PG. It requires a divalent metal cation cofactor.

References
PMID 3027100, PMID 3755721, PMID 3015943, PMID 1721057, PMID 16682971, PMID 16141072